AGORA2 Escherichia coli 5 0959: O-glycan degradation
Organism: Escherichia coli 5 0959
5 reactions and 2 genes.

1. GD1b synthase (GD1BS)
   CMP-N-acetyl-beta-neuraminate(2-) + ganglioside GM1 ⇌ CMP + GD1b + H+  (cytosol)
   Genes: EC50959_RS13990

2. GD2 synthase (GD2S)
   N-Acetyl-D-galactosaminyl-1,4-beta-N-acetylneuraminyl-2,3-alpha-D- galactosyl-1,4-beta-D-glucosylceramide + CMP-N-acetyl-beta-neuraminate(2-) ⇌ CMP + GD2 + H+  (cytosol)
   Genes: EC50959_RS13990

3. GQ1 synthase (GQ1S)
   CMP-N-acetyl-beta-neuraminate(2-) + GT1a ⇌ CMP + GQ1 + H+  (cytosol)
   Genes: EC50959_RS13990

4. GT1b synthase (GT1BS)
   CMP-N-acetyl-beta-neuraminate(2-) + N-acetylneuraminosyl-D-galactosyl-N-acetyl-D-galactosaminyl-(N-acetylneuraminosyl)-D-galactosyl-D-glucosylceramide dianion ⇌ CMP + GT1b + H+  (cytosol)
   Genes: EC50959_RS13990

5. Sialidase, Cytosol (Neu2) (NEU23)
   GT1b + H2O → N-acetylneuraminate + GD1b  (cytosol)
   Genes: WP_000871512.1
   MetaNetX MNXR85310